One subsystem of AGORA2 Streptococcus pneumoniae TIGR4, a genome-scale metabolic model of Streptococcus pneumoniae TIGR4, version 2.01: 11 reactions and 1 gene.

1. adenosylcobyric acid synthase (glutamine-hydrolysing), EC 6.3.5.10
   Adenosyl cobyrinate diamide + 4 ATP + 4 L-glutamine + 4 Water -> adenosyl-cobyric acid + 4 ADP + 4 L-glutamate + 4 proton + 4 hydrogenphosphate  (cytosol)
   Genes: 170187.11.1644.peg

2. Cobinamide adenyltransferase, EC 2.5.1.17
   ATP + Cobinamide + proton <-> Adenosyl cobinamide + triphosphate(5-)  (cytosol)

3. Adenosyl cobinamide kinase, EC 2.7.1.156
   Adenosyl cobinamide + ATP -> Adenosyl cobinamide phosphate + ADP + proton  (cytosol)

4. Adenosyl cobinamide phosphate guanyltransferase, EC 2.7.1.156
   Adenosyl cobinamide phosphate + GTP + proton -> Adenosine-GDP-cobinamide + Diphosphate  (cytosol)

5. Adenosylcobalamin 5-phosphate synthase, EC 3.1.3.73
   Adenosine-GDP-cobinamide + N1-(alpha-D-ribosyl)-5,6-dimethylbenzimidazole -> Adenosylcobalamin + GMP + proton  (cytosol)

6. Oxygen Independent coproporphyrinogen-III oxidase, EC 1.3.99.22
   2 S-Adenosyl-L-methionine + Coproporphyrinogen III -> 2 Carbon dioxide + 2 5-Deoxyadenosine + 2 L-methionine + Protoporphyrinogen IX  (cytosol)

7. protoporphyrinogen oxidase (anaerobic), EC 1.3.3.4
   3 Fumarate + Protoporphyrinogen IX -> Protoporphyrin + 3 Succinate  (cytosol)

8. alpha-ribazole 5-phosphate phosphatase, EC 3.1.3.-
   N1-(5-Phospho-alpha-D-ribosyl)-5,6-dimethylbenzimidazole + Water -> hydrogenphosphate + N1-(alpha-D-ribosyl)-5,6-dimethylbenzimidazole  (cytosol)

9. uroporphyrinogen methyltransferase, EC 2.1.1.107
   2 S-Adenosyl-L-methionine + Uroporphyrinogen III -> 2 S-Adenosyl-L-homocysteine + dihydrosirohydrochlorin + proton  (cytosol)

10. sirohydrochlorin dehydrogenase (NAD), EC 1.3.1.76, 2.1.1.107
   dihydrosirohydrochlorin + Nicotinamide adenine dinucleotide -> proton + Nicotinamide adenine dinucleotide - reduced + sirohydrochlorin  (cytosol)

11. sirohydrochlorin ferrochelatase, EC 2.1.1.107, 1.3.1.76, 4.99.1.4
   Fe2+ + sirohydrochlorin -> 3 proton + Siroheme  (cytosol)

Subsystem: Vitamin B12 metabolism